Organism: Bos taurus
Category: Metabolite Pathway / Metabolic
Propagated by homology from SMP0022505

Description:
A triglyceride (TG, triacylglycerol, TAG, or triacylglyceride) is an ester derived from glycerol and three fatty acids. Triglycerides are the main constituents of body fat in humans and other animals, as well as vegetable fat. They are also present in the blood to enable the bidirectional transference of adipose fat and blood glucose from the liver, and are a major component of human skin oils. (Wikipedia) De novo biosynthesis of triglycerides is also known as the phosphatidic acid pathway, and it is mainly associated with the liver and adipose tissue. All membrane-localized enzymes are coloured dark green in the image. First, dihydroxyacetone phosphate (or glycerone phosphate) from glycolysis is used by the cytosolic enzyme glycerol-3-phosphate dehydrogenase [NAD(+)] to synthesize sn-glycerol 3-phosphate. Second, the mitochondrial outer membrane enzyme glycerol-3-phosphate acyltransferase esterifies an acyl-group to the sn-1 position of sn-glycerol 3-phosphate to form 1-acyl-sn-glycerol 3-phosphate (lysophosphatidic acid or LPA). The next three steps are localized to the endoplasmic reticulum membrane. The enzyme 1-acyl-sn-glycerol-3-phosphate acyltransferase converts LPA into phosphatidic acid (1,2-diacyl-sn-glycerol 3-phosphate) by esterifying an acyl-group to the sn-2 position of the glycerol backbone. Next, magnesium-dependent phosphatidate phosphatase catalyzes the conversion of phosphatidic acid into diacylglycerol. Last, the enzyme diacylglycerol O-acyltransferase synthesizes triacylglycerol from diacylglycerol and a fatty acyl-CoA.

Reactions among these elements:
1. Dihydroxyacetone phosphate + NADH => Glycerol 3-phosphate + NAD; catalysed by Glycerol-3-phosphate dehydrogenase [NAD(+)], cytoplasmic (GPD1)
2. Oleoyl-CoA + Glycerol 3-phosphate => Coenzyme A + LysoPA(18:1(9Z)/0:0); catalysed by Glycerol-3-phosphate acyltransferase (GNPAT), glycerol-3-phosphate acyltransferase
3. LysoPA(18:1(9Z)/0:0) + Eicosatetraenoyl-CoA => Coenzyme A + PA(18:1(9Z)/20:4(8Z,11Z,14Z,17Z)); catalysed by 1-Acyl-sn-glycerol-3-phosphate acyltransferase (AGPAT1)
4. PA(18:1(9Z)/20:4(8Z,11Z,14Z,17Z)) + Water => DG(18:1(9Z)/20:4(8Z,11Z,14Z,17Z)/0:0) + Phosphate; catalysed by Phosphatidate phosphatase
5. DG(18:1(9Z)/20:4(8Z,11Z,14Z,17Z)/0:0) + Arachidonyl-CoA => TG(18:1(9Z)/20:4(8Z,11Z,14Z,17Z)/20:4(5Z,8Z,11Z,14Z)) + Coenzyme A; catalysed by Diacylglycerol O-acyltransferase

Proteins:
Glycerol-3-phosphate dehydrogenase [NAD(+)], cytoplasmic (GPD1, Q5EA88)

Metabolites:
Arachidonyl-CoA; Coenzyme A; DG(18:1(9Z)/20:4(8Z,11Z,14Z,17Z)/0:0); Dihydroxyacetone phosphate; Eicosatetraenoyl-CoA; Glycerol 3-phosphate; Hydrogen Ion; LysoPA(18:1(9Z)/0:0); NAD; NADH; Oleoyl-CoA; PA(18:1(9Z)/20:4(8Z,11Z,14Z,17Z)); Phosphate; TG(18:1(9Z)/20:4(8Z,11Z,14Z,17Z)/20:4(5Z,8Z,11Z,14Z)); Water

References:
PMID 16305752, PMID 16276094, PMID 11860120, PMID 19393038, PMID 11827942, PMID 12077321

Pathway: De Novo Triacylglycerol Biosynthesis TG(18:1(9Z)/20:4(8Z,11Z,14Z,17Z)/20:4(5Z,8Z,11Z,14Z)) (SMP0155213)